N-glycan synthesis in Homo sapiens
Subsystem of Th1_Cell_SpecificModel (HelikarLab/COMO), a genome-scale metabolic model of Homo sapiens. It holds 12 reactions and 2 genes.

- Farnesyl Diphosphate + Isopentenyl Diphosphate => Diphosphate + Trans,Trans,Cis-Geranylgeranyl Diphosphate in the cytoplasm. Farnesyltranstransferase (Trans, Trans, Cis-Geranylgeranyl Diphosphate-Generating) (EC 6.3.2.17), no gene assigned. EC 2.5.1.- NCD
- 17.6 Isopentenyl Diphosphate + Trans,Trans,Cis-Geranylgeranyl Diphosphate => 0.1 Dehydrodolichol Diphosphate, Human Liver Homolog + 17.6 Diphosphate in the cytoplasm. Geranylgeranyltransferase (Liver), no gene assigned.
- 0.1 Dehydrodolichol Diphosphate, Human Liver Homolog + H2O => 0.1 Dehydrodolichol Phosphate, Human Liver Homolog + H+ + Orthophosphate in the cytoplasm. Dehydrodolichol Diphosphate Phosphatase (Liver), no gene assigned.
- 0.1 Dehydrodolichol Phosphate, Human Liver Homolog + H2O => 0.1 Dehydrodolichol, Human Liver Homolog + Orthophosphate in the cytoplasm. Dehydrodolichol Phosphate Phosphatase (Liver), no gene assigned.
- 0.1 Dehydrodolichol, Human Liver Homolog + H+ + NADPH => 0.1 Dolichol, Human Liver Homolog + NADP+ in the cytoplasm. Dehydrodolichol Reductase (Liver), no gene assigned.
- 0.1 Dolichol, Human Liver Homolog [endoplasmic_reticulum] <=> 0.1 Dolichol, Human Liver Homolog [cytoplasm]. Dolichol Diffusion, Human (Liver), no gene assigned.
- Cytidine-5'-Triphosphate + 0.1 Dolichol, Human Liver Homolog => Cytidine-5'-DIphosphate + 0.1 Dolichyl Phosphate + H+ in the cytoplasm. Dolichol Kinase, Human (Liver) (EC 2.7.1.108), no gene assigned.
- 0.1 Dolichyl Phosphate + Uridine-5'-Diphosphate-Glucose => 0.1 Dolichyl Beta-D-Glucosyl Phosphate, Human Liver Homolog + Uridine Diphosphate in the cytoplasm. UDPglucose:Dolichyl-Phosphate Beta-D-Glucosyltransferase (Liver) (EC 2.4.1.117), encoded by ALG5.
- 0.1 Dolichyl Beta-D-Glucosyl Phosphate, Human Liver Homolog [cytoplasm] => 0.1 Dolichyl Beta-D-Glucosyl Phosphate, Human Liver Homolog [endoplasmic_reticulum]. Dolichyl Beta-D-Glucosyl Phosphate Flippase (Liver), no gene assigned.
- 0.1 Dolichyl Beta-D-Glucosyl Phosphate, Human Liver Homolog + H2O => 0.1 Dolichyl Phosphate + D-Glucose + H+ in the endoplasmic_reticulum. Dolichyl-Beta-D-Glucosyl-Phosphate Dolichylphosphohydrolase (Liver) (EC 3.1.4.48), no gene assigned.
- 0.1 Dolichyl Phosphate + H2O => 0.1 Dolichol, Human Liver Homolog + Orthophosphate in the endoplasmic_reticulum. Dolichyl-Phosphate-Glucose-Glycolipid Alpha-Glucosyltransferase (Liver), encoded by ALG10. EC 2.4.1.- NCD
- 0.1 Dolichyl Phosphate [endoplasmic_reticulum] => 0.1 Dolichyl Phosphate [cytoplasm]. Dolichyl-Phosphate-Mannose-Glycolipid Alpha-Mannosyltransferase (Liver), no gene assigned.

Genes: ALG10, ALG5